Galactose metabolism in Pseudomonas putida HB3267
Subsystem of Path2Models BMID000000142184, a genome-scale metabolic model of Pseudomonas putida HB3267. It holds 5 reactions and 6 genes.
The model assigns no subsystems; reactions are grouped by the KEGG pathway of their KEGG reaction, so a group may be only a fragment of its pathway. Arrows are two-way because the pipeline did not curate directions.

1. alpha-D-Glucose 1-phosphate 1,6-phosphomutase (MNXR34277_i), EC 5.4.2.10, 5.4.2.2, 5.4.2.5, 5.4.2.6, 5.4.2.8
   alpha-D-glucose 6-phosphate(2-) <=> alpha-D-glucose 1-phosphate(2-)  (intracellular)
   Genes: B479_15285 or B479_26180
   KEGG R00959

2. UTP:alpha-D-glucose-1-phosphate uridylyltransferase (MNXR37123_i), EC 2.7.7.9
   H(+) + diphosphate(3-) + UDP-D-glucose(2-) <=> H(+) + UTP (3-) + alpha-D-glucose 1-phosphate(2-)  (intracellular)
   Genes: B479_16445
   KEGG R00289

3. ATP:alpha-D-glucose 6-phosphotransferase (MNXR14890_i), EC 2.7.1.1, 2.7.1.2
   H(+) + alpha-D-glucose 6-phosphate(2-) + ADP <=> ATP + alpha-D-glucose  (intracellular)
   Genes: B479_05335
   KEGG R01786

4. alpha-D-Glucose 6-phosphate phosphohydrolase (MNXR14892_i), EC 3.1.3.9
   H2O + alpha-D-glucose 6-phosphate(2-) <=> phosphate + alpha-D-glucose  (intracellular)
   Genes: B479_05335
   KEGG R01788

5. UDP-glucose 4-epimerase (MNXR55998_i), EC 5.1.3.2
   UDP-D-glucose(2-) <=> UDP-alpha-D-galactose  (intracellular)
   Genes: B479_02995 or B479_13645
   KEGG R00291

Genes: B479_15285, B479_26180, B479_05335, B479_16445, B479_02995, B479_13645